AGORA2 Escherichia coli 7 1982: Pyrimidine synthesis
Organism: Escherichia coli 7 1982
23 reactions and 22 genes.

reaction | equation | compartment | EC | gene rule | PMID
Carbamoyl-Phosphate Synthase (Glutamine-Hydrolysing) | 2 ATP + L-glutamine + H2O + Bicarbonate -> 2 ADP + Carbamoyl phosphate + L-glutamate + 2 H+ + phosphate | cytosol | 6.3.5.5 | 1051348.3.401_4.peg or 1051348.3.402_1.peg | -
aspartate carbamoyltransferase | L-aspartate + Carbamoyl phosphate -> N-Carbamoyl-L-aspartate + H+ + phosphate | cytosol | 2.1.3.2 | 1051348.3.5260_5.peg | -
Dihydroorotase | (S)-dihydroorotate + H2O <-> N-Carbamoyl-L-aspartate + H+ | cytosol | 3.5.2.3 | 1051348.3.1745_6.peg | -
CTP Synthase (Glutamine) | ATP + L-glutamine + H2O + UTP -> ADP + CTP + L-glutamate + 2 H+ + phosphate | cytosol | 6.3.4.2 | 1051348.3.3712_19.peg | -
dihydoorotic acid dehydrogenase (quinone8) | (S)-dihydroorotate + Ubiquinone-8 -> Orotate + Ubiquinol-8 | cytosol | 1.3.5.2 | 1051348.3.1415_12.peg | -
Orotidine-5-phosphate pyrophosphate phosphoribosyltransferase | Orotate + 5-Phospho-alpha-D-ribose 1-diphosphate -> Orotidine 5-phosphate + Diphosphate | cytosol | 2.4.2.10 | 1051348.3.4517_13.peg | -
Orotidine-5-Phosphate Decarboxylase | H+ + Orotidine 5-phosphate -> CO2 + UMP | cytosol | 4.1.1.23 | 1051348.3.2118_14.peg | -
dihydroorotic acid (menaquinone-8) | (S)-dihydroorotate + Menaquinone 8 -> Menaquinol 8 + Orotate | cytosol | 1.3.5.2 | 1051348.3.1415_12.peg | -
Uridine Kinase (ATP:Uridine) | ATP + Uridine -> ADP + H+ + UMP | cytosol | 2.7.1.213, 2.7.1.48 | BC83_RS10430 or WP_001295424.1 or (WP_000808390.1 or BC83_RS07125) | -
cytidine kinase (dCTP:Cytidine) | Cytidine + dCTP -> CMP + dCDP + H+ | cytosol | 2.7.1.48 | BC83_RS10430 or (BC83_RS07125 or WP_000808390.1) | -
cytidine kinase (dUTP:Cytidine) | Cytidine + dUTP -> CMP + dUDP + H+ | cytosol | 2.7.1.48 | BC83_RS10430 or (BC83_RS07125 or WP_000808390.1) | -
cytidine kinase (dATP:Cytidine) | Cytidine + dATP -> CMP + dADP + H+ | cytosol | 2.7.1.48 | BC83_RS10430 or (WP_000808390.1 or BC83_RS07125) | -
cytidine kinase (dGTP:Cytidine) | Cytidine + dGTP -> CMP + dGDP + H+ | cytosol | 2.7.1.48 | BC83_RS10430 or (BC83_RS07125 or WP_000808390.1) | -
cytidine kinase (dTTP:Cytidine) | Cytidine + dTTP -> CMP + dTDP + H+ | cytosol | 2.7.1.48 | BC83_RS10430 or (BC83_RS07125 or WP_000808390.1) | -
uridine kinase (GTP:Uridine) | GTP + Uridine -> GDP + H+ + UMP | cytosol | 2.7.1.48 | BC83_RS10430 or WP_001295424.1 or (WP_000808390.1 or BC83_RS07125) | -
uridine kinase (ITP:Uridine) | ITP(3-) + Uridine -> H+ + IDP(3-) + UMP | cytosol | 2.7.1.48 | BC83_RS10430 or WP_001295424.1 or (BC83_RS07125 or WP_000808390.1) | -
uridine kinase (UTP:Uridine) | Uridine + UTP -> H+ + UDP + UMP | cytosol | 2.7.1.48 | BC83_RS10430 or (BC83_RS07125 or WP_000808390.1) | -
uridine kinase (dCTP:Uridine) | dCTP + Uridine -> dCDP + H+ + UMP | cytosol | 2.7.1.48 | BC83_RS10430 or (BC83_RS07125 or WP_000808390.1) | -
uridine kinase (dUTP:Uridine) | dUTP + Uridine -> dUDP + H+ + UMP | cytosol | 2.7.1.48 | BC83_RS10430 or (BC83_RS07125 or WP_000808390.1) | -
uridine kinase (dATP:Uridine) | dATP + Uridine -> dADP + H+ + UMP | cytosol | 2.7.1.48 | BC83_RS10430 or (WP_000808390.1 or BC83_RS07125) | -
uridine kinase (dGTP:Uridine) | dGTP + Uridine -> dGDP + H+ + UMP | cytosol | 2.7.1.48 | BC83_RS10430 or (BC83_RS07125 or WP_000808390.1) | -
uridine kinase (dTTP:Uridine) | dTTP + Uridine -> dTDP + H+ + UMP | cytosol | 2.7.1.48 | BC83_RS10430 or (WP_000808390.1 or BC83_RS07125) | -
yUMP synthetase | alpha-D-Ribose 5-phosphate + uracil <-> H2O + Pseudouridine 5-phosphate | cytosol | 4.2.1.70 | (BC83_RS09150 and BC83_RS05310) or (BC83_RS15640 and BC83_RS14630 and BC83_RS09785 and BC83_RS22045 and (BC83_RS16105 or WP_000846342.1) and (WP_000079092.1 or BC83_RS08045)) | -

Genes: 1051348.3.5260_5.peg, 1051348.3.401_4.peg, 1051348.3.402_1.peg, 1051348.3.3712_19.peg, 1051348.3.1415_12.peg, 1051348.3.1745_6.peg, 1051348.3.2118_14.peg, 1051348.3.4517_13.peg, BC83_RS10430, WP_001295424.1, WP_000808390.1, BC83_RS07125, BC83_RS09150, BC83_RS05310, BC83_RS15640, BC83_RS14630, BC83_RS09785, BC83_RS22045, BC83_RS16105, WP_000846342.1, WP_000079092.1, BC83_RS08045